One subsystem of Rhodosporidium toruloides-GEM_v1.3.0 (SysBioChalmers/MESBcourse), a genome-scale metabolic model of Rhodotorula toruloides NP11: 170 reactions and 52 genes (part 1 of 2).
The model file names no subsystems; reactions are grouped by the subsystem or pathway that their identifiers have in BiGG, VMH, KEGG or MetaCyc, so a group may be only a fragment of its pathway.

- 5.1195 prot_M7X6G2 + 3-methyl-2-oxobutanoate + H+ -> CO2 + isobutyraldehyde in the cytoplasm. 3-methyl-2-oxobutanoate decarboxylase (EC 4.1.1.-, 4.1.1.1, 4.1.1.43, 4.1.1.74), encoded by RHTO_00098. MetaNetX MNXR94922. Included by getModelFromHomology
- 0.00645082 prot_M7XN51 + H+ + isobutyraldehyde + NADH -> isobutanol + NAD in the cytoplasm. aldehyde dehydrogenase (isobutyl alcohol, NAD) (EC 1.1.1.-, 1.1.1.1, 1.1.1.284), encoded by RHTO_03062. MetaNetX MNXR95718. Included by getModelFromHomology
- 0.00647293 prot_M7X5K1 + H+ + isobutyraldehyde + NADH -> isobutanol + NAD in the cytoplasm. aldehyde dehydrogenase (isobutyl alcohol, NAD) (EC 1.1.1.-, 1.1.1.1, 1.1.1.284), encoded by RHTO_03098. MetaNetX MNXR95718. Included by getModelFromHomology
- 0.326626 prot_M7XJI6 + H+ + isobutyraldehyde + NADH -> isobutanol + NAD in the cytoplasm. aldehyde dehydrogenase (isobutyl alcohol, NAD) (EC 1.1.1.-, 1.1.1.1, 1.1.1.284), encoded by RHTO_03559. MetaNetX MNXR95718. Included by getModelFromHomology
- 0.0692247 prot_M7WTN9 + H+ + isobutyraldehyde + NADPH -> isobutanol + NADP(+) in the cytoplasm. aldehyde dehydrogenase (isobutyl alcohol, NADP) (EC 1.1.1.2), encoded by RHTO_01922. MetaNetX MNXR95719. Included by getModelFromHomology
- 18.9004 prot_M7WN91 + acetaldehyde + H2O + NADP(+) -> acetate + 2 H+ + NADPH in the cytoplasm. aldehyde dehydrogenase (acetaldehyde, NADP) (EC 1.2.1.4), encoded by RHTO_04310. Rhea 25298; KEGG R00711; MetaNetX MNXR95750. Included by getModelFromHomology
- 0.00218044 prot_M7XFR0 + acetate + ATP + CoA -> acetyl-CoA + AMP + diphosphate in the cytoplasm. acetyl-CoA synthetase (EC 6.2.1.1), encoded by RHTO_08027. Rhea 23176; KEGG R00235; MetaNetX MNXR95413. Included by getModelFromHomology
- 21.3267 prot_M7X6W7 + acetaldehyde + H2O + NADP(+) -> acetate + 2 H+ + NADPH in the cytoplasm. aldehyde dehydrogenase (acetaldehyde, NADP) (EC 1.2.1.4), encoded by RHTO_04425. Rhea 25298; KEGG R00711; MetaNetX MNXR95750. Included by getModelFromHomology
- 20.1433 prot_M7WKL7 + acetaldehyde + H2O + NADP(+) -> acetate + 2 H+ + NADPH in the cytoplasm. aldehyde dehydrogenase (acetaldehyde, NADP) (EC 1.2.1.4), encoded by RHTO_05838. Rhea 25298; KEGG R00711; MetaNetX MNXR95750. Included by getModelFromHomology
- 3.13612 prot_M7WN91 + H2O + indol-3-ylacetaldehyde + NADP(+) -> 2 H+ + indole-3-acetate + NADPH in the cytoplasm. aldehyde dehydrogenase (indole-3-acetaldehyde, NADP) (EC 1.2.1.4), encoded by RHTO_04310. MetaNetX MNXR95746. Included by getModelFromHomology
- 3.53872 prot_M7X6W7 + H2O + indol-3-ylacetaldehyde + NADP(+) -> 2 H+ + indole-3-acetate + NADPH in the cytoplasm. aldehyde dehydrogenase (indole-3-acetaldehyde, NADP) (EC 1.2.1.4), encoded by RHTO_04425. MetaNetX MNXR95746. Included by getModelFromHomology
- 3.34237 prot_M7WKL7 + H2O + indol-3-ylacetaldehyde + NADP(+) -> 2 H+ + indole-3-acetate + NADPH in the cytoplasm. aldehyde dehydrogenase (indole-3-acetaldehyde, NADP) (EC 1.2.1.4), encoded by RHTO_05838. MetaNetX MNXR95746. Included by getModelFromHomology
- 0.0712008 prot_M7XCG4 + H+ + isobutyraldehyde + NADPH -> isobutanol + NADP(+) in the cytoplasm. aldehyde dehydrogenase (isobutyl alcohol, NADP) (EC 1.1.1.2), encoded by RHTO_01930. MetaNetX MNXR95719. Included by getModelFromHomology
- 0.0681224 prot_M7X080 + H+ + isobutyraldehyde + NADPH -> isobutanol + NADP(+) in the cytoplasm. aldehyde dehydrogenase (isobutyl alcohol, NADP) (EC 1.1.1.2), encoded by RHTO_07249. MetaNetX MNXR95719. Included by getModelFromHomology
- 0.0686973 prot_M7XS16 + H+ + isobutyraldehyde + NADPH -> isobutanol + NADP(+) in the cytoplasm. aldehyde dehydrogenase (isobutyl alcohol, NADP) (EC 1.1.1.2), encoded by RHTO_07889. MetaNetX MNXR95719. Included by getModelFromHomology
- 8.22856 prot_M7X6G2 + (S)-3-methyl-2-oxopentanoate + H+ -> 2-methylbutanal + CO2 in the cytoplasm. 3-methyl-2-oxopentanoate decarboxylase (EC 4.1.1.-, 4.1.1.1, 4.1.1.43, 4.1.1.74), encoded by RHTO_00098. Rhea 21108; KEGG R03894; MetaNetX MNXR94925. Included by getModelFromHomology
- 0.00645082 prot_M7XN51 + 2-methylbutanal + H+ + NADH -> 2-methylbutanol + NAD in the cytoplasm. aldehyde dehydrogenase (2-methylbutanol, NAD) (EC 1.1.1.-, 1.1.1.1, 1.1.1.284), encoded by RHTO_03062. MetaNetX MNXR95716. Included by getModelFromHomology
- 0.00647293 prot_M7X5K1 + 2-methylbutanal + H+ + NADH -> 2-methylbutanol + NAD in the cytoplasm. aldehyde dehydrogenase (2-methylbutanol, NAD) (EC 1.1.1.-, 1.1.1.1, 1.1.1.284), encoded by RHTO_03098. MetaNetX MNXR95716. Included by getModelFromHomology
- 0.326626 prot_M7XJI6 + 2-methylbutanal + H+ + NADH -> 2-methylbutanol + NAD in the cytoplasm. aldehyde dehydrogenase (2-methylbutanol, NAD) (EC 1.1.1.-, 1.1.1.1, 1.1.1.284), encoded by RHTO_03559. MetaNetX MNXR95716. Included by getModelFromHomology
- 0.0602198 prot_M7WPA0 + 2-methylbutanal + H+ + NADPH -> 2-methylbutanol + NADP(+) in the cytoplasm. aldehyde dehydrogenase (2-methylbutanol, NADP) (EC 1.1.1.-, 1.1.1.2), encoded by RHTO_00641. MetaNetX MNXR95717. Included by getModelFromHomology
- 0.0692247 prot_M7WTN9 + 2-methylbutanal + H+ + NADPH -> 2-methylbutanol + NADP(+) in the cytoplasm. aldehyde dehydrogenase (2-methylbutanol, NADP) (EC 1.1.1.-, 1.1.1.2), encoded by RHTO_01922. MetaNetX MNXR95717. Included by getModelFromHomology
- 0.0712008 prot_M7XCG4 + 2-methylbutanal + H+ + NADPH -> 2-methylbutanol + NADP(+) in the cytoplasm. aldehyde dehydrogenase (2-methylbutanol, NADP) (EC 1.1.1.-, 1.1.1.2), encoded by RHTO_01930. MetaNetX MNXR95717. Included by getModelFromHomology
- 0.0636375 prot_M7X8C7 + 2-methylbutanal + H+ + NADPH -> 2-methylbutanol + NADP(+) in the cytoplasm. aldehyde dehydrogenase (2-methylbutanol, NADP) (EC 1.1.1.-, 1.1.1.2), encoded by RHTO_03963. MetaNetX MNXR95717. Included by getModelFromHomology
- 0.0627286 prot_M7X3P9 + 2-methylbutanal + H+ + NADPH -> 2-methylbutanol + NADP(+) in the cytoplasm. aldehyde dehydrogenase (2-methylbutanol, NADP) (EC 1.1.1.-, 1.1.1.2), encoded by RHTO_06555. MetaNetX MNXR95717. Included by getModelFromHomology
- 0.0681224 prot_M7X080 + 2-methylbutanal + H+ + NADPH -> 2-methylbutanol + NADP(+) in the cytoplasm. aldehyde dehydrogenase (2-methylbutanol, NADP) (EC 1.1.1.-, 1.1.1.2), encoded by RHTO_07249. MetaNetX MNXR95717. Included by getModelFromHomology
- 0.0686973 prot_M7XS16 + 2-methylbutanal + H+ + NADPH -> 2-methylbutanol + NADP(+) in the cytoplasm. aldehyde dehydrogenase (2-methylbutanol, NADP) (EC 1.1.1.-, 1.1.1.2), encoded by RHTO_07889. MetaNetX MNXR95717. Included by getModelFromHomology
- 6.12449 prot_M7X6G2 + 4-methyl-2-oxopentanoate + H+ -> 3-methylbutanal + CO2 in the cytoplasm. 4-methyl-2-oxopentanoate decarboxylase (EC 4.1.1.-), encoded by RHTO_00098. MetaNetX MNXR137950. Identified from homology to Yarrowia lipolytica
- 0.00645082 prot_M7XN51 + 3-methylbutanal + H+ + NADH -> isoamylol + NAD in the cytoplasm. aldehyde dehydrogenase (isoamyl alcohol, NAD) (EC 1.1.1.-, 1.1.1.1, 1.1.1.284), encoded by RHTO_03062. Rhea 18529; KEGG R05685; MetaNetX MNXR138038. Included by getModelFromHomology
- 0.00647293 prot_M7X5K1 + 3-methylbutanal + H+ + NADH -> isoamylol + NAD in the cytoplasm. aldehyde dehydrogenase (isoamyl alcohol, NAD) (EC 1.1.1.-, 1.1.1.1, 1.1.1.284), encoded by RHTO_03098. Rhea 18529; KEGG R05685; MetaNetX MNXR138038. Included by getModelFromHomology
- 0.326626 prot_M7XJI6 + 3-methylbutanal + H+ + NADH -> isoamylol + NAD in the cytoplasm. aldehyde dehydrogenase (isoamyl alcohol, NAD) (EC 1.1.1.-, 1.1.1.1, 1.1.1.284), encoded by RHTO_03559. Rhea 18529; KEGG R05685; MetaNetX MNXR138038. Included by getModelFromHomology
- 0.00114158 prot_M7WTN9 + 3-methylbutanal + H+ + NADPH -> isoamylol + NADP(+) in the cytoplasm. aldehyde dehydrogenase (isoamyl alcohol, NADP) (EC 1.1.1.2), encoded by RHTO_01922. Rhea 18525; KEGG R05686; MetaNetX MNXR138039. Included by getModelFromHomology
- 0.00117417 prot_M7XCG4 + 3-methylbutanal + H+ + NADPH -> isoamylol + NADP(+) in the cytoplasm. aldehyde dehydrogenase (isoamyl alcohol, NADP) (EC 1.1.1.2), encoded by RHTO_01930. Rhea 18525; KEGG R05686; MetaNetX MNXR138039. Included by getModelFromHomology
- 0.0011234 prot_M7X080 + 3-methylbutanal + H+ + NADPH -> isoamylol + NADP(+) in the cytoplasm. aldehyde dehydrogenase (isoamyl alcohol, NADP) (EC 1.1.1.2), encoded by RHTO_07249. Rhea 18525; KEGG R05686; MetaNetX MNXR138039. Included by getModelFromHomology
- 0.00113288 prot_M7XS16 + 3-methylbutanal + H+ + NADPH -> isoamylol + NADP(+) in the cytoplasm. aldehyde dehydrogenase (isoamyl alcohol, NADP) (EC 1.1.1.2), encoded by RHTO_07889. Rhea 18525; KEGG R05686; MetaNetX MNXR138039. Included by getModelFromHomology
- 0.00218044 prot_M7XFR0 [cytoplasm] + acetate [nucleus] + ATP [nucleus] + CoA [nucleus] -> acetyl-CoA [nucleus] + AMP [nucleus] + diphosphate [nucleus]. acetyl-CoA synthetase nuclear (EC 6.2.1.1), encoded by RHTO_08027. Rhea 23176; KEGG R00235; MetaNetX MNXR95413. Included by getModelFromHomology
- 0.00303373 prot_M7XN51 [cytoplasm] + acetaldehyde [mitochondrion] + H+ [mitochondrion] + NADH [mitochondrion] -> ethanol [mitochondrion] + NAD [mitochondrion]. mitochondrial alcohol dehydrogenase (EC 1.1.1.1), encoded by RHTO_03062. Rhea 25290; KEGG R00754; MetaNetX MNXR95725. Included by getModelFromHomology
- 0.00304413 prot_M7X5K1 [cytoplasm] + acetaldehyde [mitochondrion] + H+ [mitochondrion] + NADH [mitochondrion] -> ethanol [mitochondrion] + NAD [mitochondrion]. mitochondrial alcohol dehydrogenase (EC 1.1.1.1), encoded by RHTO_03098. Rhea 25290; KEGG R00754; MetaNetX MNXR95725. Included by getModelFromHomology
- 0.00301381 prot_M7XKX2 [cytoplasm] + acetaldehyde [mitochondrion] + H+ [mitochondrion] + NADH [mitochondrion] -> ethanol [mitochondrion] + NAD [mitochondrion]. mitochondrial alcohol dehydrogenase (EC 1.1.1.1), encoded by RHTO_04708. Rhea 25290; KEGG R00754; MetaNetX MNXR95725. Included by getModelFromHomology
- 0.00645082 prot_M7XN51 [cytoplasm] + 2-methylbutanal [mitochondrion] + H+ [mitochondrion] + NADH [mitochondrion] -> 2-methylbutanol [mitochondrion] + NAD [mitochondrion]. aldehyde dehydrogenase (2-methylbutanol, NAD) (EC 1.1.1.1), encoded by RHTO_03062. MetaNetX MNXR95716. Included by getModelFromHomology
- 0.00647293 prot_M7X5K1 [cytoplasm] + 2-methylbutanal [mitochondrion] + H+ [mitochondrion] + NADH [mitochondrion] -> 2-methylbutanol [mitochondrion] + NAD [mitochondrion]. aldehyde dehydrogenase (2-methylbutanol, NAD) (EC 1.1.1.1), encoded by RHTO_03098. MetaNetX MNXR95716. Included by getModelFromHomology
- 0.00640846 prot_M7XKX2 [cytoplasm] + 2-methylbutanal [mitochondrion] + H+ [mitochondrion] + NADH [mitochondrion] -> 2-methylbutanol [mitochondrion] + NAD [mitochondrion]. aldehyde dehydrogenase (2-methylbutanol, NAD) (EC 1.1.1.1), encoded by RHTO_04708. MetaNetX MNXR95716. Included by getModelFromHomology
- 0.00645082 prot_M7XN51 + H+ + NADH + phenylacetaldehyde -> 2-phenylethanol + NAD in the cytoplasm. aldehyde dehydrogenase (2-phenylethanol, NAD) (EC 1.1.1.-, 1.1.1.1, 1.1.1.284), encoded by RHTO_03062. KEGG R02611; MetaNetX MNXR95722. Included by getModelFromHomology
- 0.00647293 prot_M7X5K1 + H+ + NADH + phenylacetaldehyde -> 2-phenylethanol + NAD in the cytoplasm. aldehyde dehydrogenase (2-phenylethanol, NAD) (EC 1.1.1.-, 1.1.1.1, 1.1.1.284), encoded by RHTO_03098. KEGG R02611; MetaNetX MNXR95722. Included by getModelFromHomology
- 0.326626 prot_M7XJI6 + H+ + NADH + phenylacetaldehyde -> 2-phenylethanol + NAD in the cytoplasm. aldehyde dehydrogenase (2-phenylethanol, NAD) (EC 1.1.1.-, 1.1.1.1, 1.1.1.284), encoded by RHTO_03559. KEGG R02611; MetaNetX MNXR95722. Included by getModelFromHomology
- 0.00645082 prot_M7XN51 [cytoplasm] + H+ [mitochondrion] + NADH [mitochondrion] + phenylacetaldehyde [mitochondrion] -> 2-phenylethanol [mitochondrion] + NAD [mitochondrion]. aldehyde dehydrogenase (2-phenylethanol, NAD) (EC 1.1.1.1), encoded by RHTO_03062. KEGG R02611; MetaNetX MNXR95722. Included by getModelFromHomology
- 0.00647293 prot_M7X5K1 [cytoplasm] + H+ [mitochondrion] + NADH [mitochondrion] + phenylacetaldehyde [mitochondrion] -> 2-phenylethanol [mitochondrion] + NAD [mitochondrion]. aldehyde dehydrogenase (2-phenylethanol, NAD) (EC 1.1.1.1), encoded by RHTO_03098. KEGG R02611; MetaNetX MNXR95722. Included by getModelFromHomology
- 0.00640846 prot_M7XKX2 [cytoplasm] + H+ [mitochondrion] + NADH [mitochondrion] + phenylacetaldehyde [mitochondrion] -> 2-phenylethanol [mitochondrion] + NAD [mitochondrion]. aldehyde dehydrogenase (2-phenylethanol, NAD) (EC 1.1.1.1), encoded by RHTO_04708. KEGG R02611; MetaNetX MNXR95722. Included by getModelFromHomology
- 0.0692247 prot_M7WTN9 + H+ + NADPH + phenylacetaldehyde -> 2-phenylethanol + NADP(+) in the cytoplasm. aldehyde dehydrogenase (2-phenylethanol, NADP) (EC 1.1.1.2), encoded by RHTO_01922. MetaNetX MNXR95723. Included by getModelFromHomology
- 0.0712008 prot_M7XCG4 + H+ + NADPH + phenylacetaldehyde -> 2-phenylethanol + NADP(+) in the cytoplasm. aldehyde dehydrogenase (2-phenylethanol, NADP) (EC 1.1.1.2), encoded by RHTO_01930. MetaNetX MNXR95723. Included by getModelFromHomology
- 0.0681224 prot_M7X080 + H+ + NADPH + phenylacetaldehyde -> 2-phenylethanol + NADP(+) in the cytoplasm. aldehyde dehydrogenase (2-phenylethanol, NADP) (EC 1.1.1.2), encoded by RHTO_07249. MetaNetX MNXR95723. Included by getModelFromHomology
- 0.0686973 prot_M7XS16 + H+ + NADPH + phenylacetaldehyde -> 2-phenylethanol + NADP(+) in the cytoplasm. aldehyde dehydrogenase (2-phenylethanol, NADP) (EC 1.1.1.2), encoded by RHTO_07889. MetaNetX MNXR95723. Included by getModelFromHomology
- 3-aminopropanal + H2O + NAD -> beta-alanine + 2 H+ + NADH in the cytoplasm. aldehyde dehydrogenase (3-aminopropanal, NAD) (EC 1.2.1.3), encoded by RHTO0S_21e01882g. Rhea 30695; KEGG R00904; MetaNetX MNXR95748. Included by getModelFromHomology
- 0.0590637 prot_M7WN91 + 3-aminopropanal + H2O + NAD -> beta-alanine + 2 H+ + NADH in the cytoplasm. aldehyde dehydrogenase (3-aminopropanal, NAD) (EC 1.2.1.3), encoded by RHTO_04310. Rhea 30695; KEGG R00904; MetaNetX MNXR95748. Included by getModelFromHomology
- 0.0666458 prot_M7X6W7 + 3-aminopropanal + H2O + NAD -> beta-alanine + 2 H+ + NADH in the cytoplasm. aldehyde dehydrogenase (3-aminopropanal, NAD) (EC 1.2.1.3), encoded by RHTO_04425. Rhea 30695; KEGG R00904; MetaNetX MNXR95748. Included by getModelFromHomology
- 0.0641111 prot_M7WLP6 + 3-aminopropanal + H2O + NAD -> beta-alanine + 2 H+ + NADH in the cytoplasm. aldehyde dehydrogenase (3-aminopropanal, NAD) (EC 1.2.1.3), encoded by RHTO_05680. Rhea 30695; KEGG R00904; MetaNetX MNXR95748. Included by getModelFromHomology
- 0.0629479 prot_M7WKL7 + 3-aminopropanal + H2O + NAD -> beta-alanine + 2 H+ + NADH in the cytoplasm. aldehyde dehydrogenase (3-aminopropanal, NAD) (EC 1.2.1.3), encoded by RHTO_05838. Rhea 30695; KEGG R00904; MetaNetX MNXR95748. Included by getModelFromHomology
- 0.0910196 prot_M7WSZ7 [cytoplasm] + acetaldehyde [mitochondrion] + H2O [mitochondrion] + NAD [mitochondrion] -> acetate [mitochondrion] + 2 H+ [mitochondrion] + NADH [mitochondrion]. aldehyde dehydrogenase (acetylaldehyde, NAD) (EC 1.2.1.5), encoded by RHTO_02062. Rhea 25294; KEGG R00710; MetaNetX MNXR95749. Included by getModelFromHomology
- 0.00218044 prot_M7XFR0 [cytoplasm] + acetate [mitochondrion] + ATP [mitochondrion] + CoA [mitochondrion] -> acetyl-CoA [mitochondrion] + AMP [mitochondrion] + diphosphate [mitochondrion]. acetyl-CoA synthetase (EC 6.2.1.1), encoded by RHTO_08027. Rhea 23176; KEGG R00235; MetaNetX MNXR95413. Included by getModelFromHomology
- 0.394855 prot_M7WN91 [cytoplasm] + acetaldehyde [mitochondrion] + H2O [mitochondrion] + NAD [mitochondrion] -> acetate [mitochondrion] + 2 H+ [mitochondrion] + NADH [mitochondrion]. aldehyde dehydrogenase (acetylaldehyde, NAD) (EC 1.2.1.5), encoded by RHTO_04310. Rhea 25294; KEGG R00710; MetaNetX MNXR95749. Included by getModelFromHomology
- 0.445543 prot_M7X6W7 [cytoplasm] + acetaldehyde [mitochondrion] + H2O [mitochondrion] + NAD [mitochondrion] -> acetate [mitochondrion] + 2 H+ [mitochondrion] + NADH [mitochondrion]. aldehyde dehydrogenase (acetylaldehyde, NAD) (EC 1.2.1.5), encoded by RHTO_04425. Rhea 25294; KEGG R00710; MetaNetX MNXR95749. Included by getModelFromHomology
- 0.420822 prot_M7WKL7 [cytoplasm] + acetaldehyde [mitochondrion] + H2O [mitochondrion] + NAD [mitochondrion] -> acetate [mitochondrion] + 2 H+ [mitochondrion] + NADH [mitochondrion]. aldehyde dehydrogenase (acetylaldehyde, NAD) (EC 1.2.1.5), encoded by RHTO_05838. Rhea 25294; KEGG R00710; MetaNetX MNXR95749. Included by getModelFromHomology
- 0.0910196 prot_M7WSZ7 [cytoplasm] + acetaldehyde [mitochondrion] + H2O [mitochondrion] + NADP(+) [mitochondrion] -> acetate [mitochondrion] + 2 H+ [mitochondrion] + NADPH [mitochondrion]. aldehyde dehydrogenase (acetylaldehyde, NADP) (EC 1.2.1.5), encoded by RHTO_02062. Rhea 25298; KEGG R00711; MetaNetX MNXR95750. Included by getModelFromHomology
- 0.394855 prot_M7WN91 [cytoplasm] + acetaldehyde [mitochondrion] + H2O [mitochondrion] + NADP(+) [mitochondrion] -> acetate [mitochondrion] + 2 H+ [mitochondrion] + NADPH [mitochondrion]. aldehyde dehydrogenase (acetylaldehyde, NADP) (EC 1.2.1.5), encoded by RHTO_04310. Rhea 25298; KEGG R00711; MetaNetX MNXR95750. Included by getModelFromHomology
- 0.445543 prot_M7X6W7 [cytoplasm] + acetaldehyde [mitochondrion] + H2O [mitochondrion] + NADP(+) [mitochondrion] -> acetate [mitochondrion] + 2 H+ [mitochondrion] + NADPH [mitochondrion]. aldehyde dehydrogenase (acetylaldehyde, NADP) (EC 1.2.1.5), encoded by RHTO_04425. Rhea 25298; KEGG R00711; MetaNetX MNXR95750. Included by getModelFromHomology
- 0.420822 prot_M7WKL7 [cytoplasm] + acetaldehyde [mitochondrion] + H2O [mitochondrion] + NADP(+) [mitochondrion] -> acetate [mitochondrion] + 2 H+ [mitochondrion] + NADPH [mitochondrion]. aldehyde dehydrogenase (acetylaldehyde, NADP) (EC 1.2.1.5), encoded by RHTO_05838. Rhea 25298; KEGG R00711; MetaNetX MNXR95750. Included by getModelFromHomology
- 0.0910196 prot_M7WSZ7 [cytoplasm] + H2O [mitochondrion] + indol-3-ylacetaldehyde [mitochondrion] + NAD [mitochondrion] -> 2 H+ [mitochondrion] + indole-3-acetate [mitochondrion] + NADH [mitochondrion]. aldehyde dehydrogenase (indole-3-acetaldehyde, NAD) (EC 1.2.1.5), encoded by RHTO_02062. Rhea 30867; KEGG R02678; MetaNetX MNXR95744. Included by getModelFromHomology
- 0.267458 prot_M7WN91 [cytoplasm] + H2O [mitochondrion] + indol-3-ylacetaldehyde [mitochondrion] + NAD [mitochondrion] -> 2 H+ [mitochondrion] + indole-3-acetate [mitochondrion] + NADH [mitochondrion]. aldehyde dehydrogenase (indole-3-acetaldehyde, NAD) (EC 1.2.1.5), encoded by RHTO_04310. Rhea 30867; KEGG R02678; MetaNetX MNXR95744. Included by getModelFromHomology
- 0.301792 prot_M7X6W7 [cytoplasm] + H2O [mitochondrion] + indol-3-ylacetaldehyde [mitochondrion] + NAD [mitochondrion] -> 2 H+ [mitochondrion] + indole-3-acetate [mitochondrion] + NADH [mitochondrion]. aldehyde dehydrogenase (indole-3-acetaldehyde, NAD) (EC 1.2.1.5), encoded by RHTO_04425. Rhea 30867; KEGG R02678; MetaNetX MNXR95744. Included by getModelFromHomology
- 0.285047 prot_M7WKL7 [cytoplasm] + H2O [mitochondrion] + indol-3-ylacetaldehyde [mitochondrion] + NAD [mitochondrion] -> 2 H+ [mitochondrion] + indole-3-acetate [mitochondrion] + NADH [mitochondrion]. aldehyde dehydrogenase (indole-3-acetaldehyde, NAD) (EC 1.2.1.5), encoded by RHTO_05838. Rhea 30867; KEGG R02678; MetaNetX MNXR95744. Included by getModelFromHomology
- 0.0910196 prot_M7WSZ7 [cytoplasm] + H2O [mitochondrion] + indol-3-ylacetaldehyde [mitochondrion] + NADP(+) [mitochondrion] -> 2 H+ [mitochondrion] + indole-3-acetate [mitochondrion] + NADPH [mitochondrion]. aldehyde dehydrogenase (indole-3-acetaldehyde, NADP) (EC 1.2.1.5), encoded by RHTO_02062. MetaNetX MNXR95746. Included by getModelFromHomology
- 0.267458 prot_M7WN91 [cytoplasm] + H2O [mitochondrion] + indol-3-ylacetaldehyde [mitochondrion] + NADP(+) [mitochondrion] -> 2 H+ [mitochondrion] + indole-3-acetate [mitochondrion] + NADPH [mitochondrion]. aldehyde dehydrogenase (indole-3-acetaldehyde, NADP) (EC 1.2.1.5), encoded by RHTO_04310. MetaNetX MNXR95746. Included by getModelFromHomology
- 0.301792 prot_M7X6W7 [cytoplasm] + H2O [mitochondrion] + indol-3-ylacetaldehyde [mitochondrion] + NADP(+) [mitochondrion] -> 2 H+ [mitochondrion] + indole-3-acetate [mitochondrion] + NADPH [mitochondrion]. aldehyde dehydrogenase (indole-3-acetaldehyde, NADP) (EC 1.2.1.5), encoded by RHTO_04425. MetaNetX MNXR95746. Included by getModelFromHomology
- 0.285047 prot_M7WKL7 [cytoplasm] + H2O [mitochondrion] + indol-3-ylacetaldehyde [mitochondrion] + NADP(+) [mitochondrion] -> 2 H+ [mitochondrion] + indole-3-acetate [mitochondrion] + NADPH [mitochondrion]. aldehyde dehydrogenase (indole-3-acetaldehyde, NADP) (EC 1.2.1.5), encoded by RHTO_05838. MetaNetX MNXR95746. Included by getModelFromHomology
- 0.00645082 prot_M7XN51 [cytoplasm] + 3-methylbutanal [mitochondrion] + H+ [mitochondrion] + NADH [mitochondrion] -> isoamylol [mitochondrion] + NAD [mitochondrion]. aldehyde dehydrogenase (isoamyl alcohol, NAD) (EC 1.1.1.1), encoded by RHTO_03062. Rhea 18529; KEGG R05685; MetaNetX MNXR138038. Included by getModelFromHomology
- 0.00647293 prot_M7X5K1 [cytoplasm] + 3-methylbutanal [mitochondrion] + H+ [mitochondrion] + NADH [mitochondrion] -> isoamylol [mitochondrion] + NAD [mitochondrion]. aldehyde dehydrogenase (isoamyl alcohol, NAD) (EC 1.1.1.1), encoded by RHTO_03098. Rhea 18529; KEGG R05685; MetaNetX MNXR138038. Included by getModelFromHomology
- 0.00640846 prot_M7XKX2 [cytoplasm] + 3-methylbutanal [mitochondrion] + H+ [mitochondrion] + NADH [mitochondrion] -> isoamylol [mitochondrion] + NAD [mitochondrion]. aldehyde dehydrogenase (isoamyl alcohol, NAD) (EC 1.1.1.1), encoded by RHTO_04708. Rhea 18529; KEGG R05685; MetaNetX MNXR138038. Included by getModelFromHomology
- 0.00645082 prot_M7XN51 [cytoplasm] + H+ [mitochondrion] + isobutyraldehyde [mitochondrion] + NADH [mitochondrion] -> isobutanol [mitochondrion] + NAD [mitochondrion]. aldehyde dehydrogenase (isobutyl alcohol, NAD) (EC 1.1.1.1), encoded by RHTO_03062. MetaNetX MNXR95718. Included by getModelFromHomology
- 0.00647293 prot_M7X5K1 [cytoplasm] + H+ [mitochondrion] + isobutyraldehyde [mitochondrion] + NADH [mitochondrion] -> isobutanol [mitochondrion] + NAD [mitochondrion]. aldehyde dehydrogenase (isobutyl alcohol, NAD) (EC 1.1.1.1), encoded by RHTO_03098. MetaNetX MNXR95718. Included by getModelFromHomology
- 0.00640846 prot_M7XKX2 [cytoplasm] + H+ [mitochondrion] + isobutyraldehyde [mitochondrion] + NADH [mitochondrion] -> isobutanol [mitochondrion] + NAD [mitochondrion]. aldehyde dehydrogenase (isobutyl alcohol, NAD) (EC 1.1.1.1), encoded by RHTO_04708. MetaNetX MNXR95718. Included by getModelFromHomology
- 0.283506 prot_M7WN91 + H2O + NAD + phenylacetaldehyde -> 2 H+ + NADH + phenylacetic acid in the cytoplasm. aldehyde dehydrogenase (phenylacetaldehyde, NAD) (EC 1.2.1.3), encoded by RHTO_04310. Rhea 21392; KEGG R02536; MetaNetX MNXR95743;MNXR141948. Included by getModelFromHomology
- 0.3199 prot_M7X6W7 + H2O + NAD + phenylacetaldehyde -> 2 H+ + NADH + phenylacetic acid in the cytoplasm. aldehyde dehydrogenase (phenylacetaldehyde, NAD) (EC 1.2.1.3), encoded by RHTO_04425. Rhea 21392; KEGG R02536; MetaNetX MNXR95743;MNXR141948. Included by getModelFromHomology
- 0.30215 prot_M7WKL7 + H2O + NAD + phenylacetaldehyde -> 2 H+ + NADH + phenylacetic acid in the cytoplasm. aldehyde dehydrogenase (phenylacetaldehyde, NAD) (EC 1.2.1.3), encoded by RHTO_05838. Rhea 21392; KEGG R02536; MetaNetX MNXR95743;MNXR141948. Included by getModelFromHomology
- 0.00645082 prot_M7XN51 [cytoplasm] + H+ [mitochondrion] + indol-3-ylacetaldehyde [mitochondrion] + NADH [mitochondrion] -> NAD [mitochondrion] + tryptophol [mitochondrion]. aldehyde dehydrogenase (tryptophol, NAD) (EC 1.1.1.1), encoded by RHTO_03062. Rhea 14873; KEGG R02679; MetaNetX MNXR95724. Included by getModelFromHomology
- 0.00647293 prot_M7X5K1 [cytoplasm] + H+ [mitochondrion] + indol-3-ylacetaldehyde [mitochondrion] + NADH [mitochondrion] -> NAD [mitochondrion] + tryptophol [mitochondrion]. aldehyde dehydrogenase (tryptophol, NAD) (EC 1.1.1.1), encoded by RHTO_03098. Rhea 14873; KEGG R02679; MetaNetX MNXR95724. Included by getModelFromHomology
- 0.00640846 prot_M7XKX2 [cytoplasm] + H+ [mitochondrion] + indol-3-ylacetaldehyde [mitochondrion] + NADH [mitochondrion] -> NAD [mitochondrion] + tryptophol [mitochondrion]. aldehyde dehydrogenase (tryptophol, NAD) (EC 1.1.1.1), encoded by RHTO_04708. Rhea 14873; KEGG R02679; MetaNetX MNXR95724. Included by getModelFromHomology
- 0.0910196 prot_M7WSZ7 [cytoplasm] + 4-aminobutanal [mitochondrion] + H2O [mitochondrion] + NAD [mitochondrion] -> gamma-aminobutyrate [mitochondrion] + 2 H+ [mitochondrion] + NADH [mitochondrion]. Aminobutyraldehyde dehydrogenase (EC 1.2.1.5), encoded by RHTO_02062. Rhea 19105; KEGG R02549; MetaNetX MNXR95191. Included by getModelFromHomology
- 0.267458 prot_M7WN91 [cytoplasm] + 4-aminobutanal [mitochondrion] + H2O [mitochondrion] + NAD [mitochondrion] -> gamma-aminobutyrate [mitochondrion] + 2 H+ [mitochondrion] + NADH [mitochondrion]. Aminobutyraldehyde dehydrogenase (EC 1.2.1.5), encoded by RHTO_04310. Rhea 19105; KEGG R02549; MetaNetX MNXR95191. Included by getModelFromHomology

Subsystem: Gluconeogenesis